A KEGG organism pathway
Organism: Oppia nitens (Eukaryotes > Animals > other Arthropods > Chelicerates)
Genes are placed on KEGG's reference pathway by orthology. The organism may not use every step.
Only part of this genome's gene assignments is listed here.

Reaction sequence 1 (genes listed for only part of it)
(1) Glycine + Lipoylprotein => [Protein]-S8-aminomethyldihydrolipoyllysine + CO2. Reaction R03425.
(2) [Protein]-S8-aminomethyldihydrolipoyllysine + Tetrahydrofolate <=> Dihydrolipoylprotein + 5,10-Methylenetetrahydrofolate + Ammonia (R04125, EC 2.1.2.10). Catalysed by glycine cleavage system T protein (aminomethyltransferase): 128964509.
(3) Dihydrolipoylprotein => Lipoylprotein. Dihydrolipoylprotein + NAD+ <=> Lipoylprotein + NADH + H+ (R03815, EC 1.8.1.4). Catalysed by dihydrolipoyl dehydrogenase: 128961390.
(4) From the substrate of step 2: Glycine + Tetrahydrofolate => Ammonia + 5,10-Methylenetetrahydrofolate. Glycine + Tetrahydrofolate + NAD+ <=> 5,10-Methylenetetrahydrofolate + Ammonia + CO2 + NADH + H+ (R01221, EC 1.4.1.27). Catalysed by dihydrolipoyl dehydrogenase: 128961390; glycine cleavage system T protein (aminomethyltransferase): 128964509.

Reaction sequence 2 (genes listed for only part of it)
(1) beta-D-Glucose 6-phosphate => D-Glucono-1,5-lactone 6-phosphate. Reaction R02736 or R10907.
(2) D-Glucono-1,5-lactone 6-phosphate => 6-Phospho-D-gluconate. Reaction R02035.
(3) 6-Phospho-D-gluconate => D-Ribulose 5-phosphate. 6-Phospho-D-gluconate + NADP+ <=> D-Ribulose 5-phosphate + CO2 + NADPH + H+ (R01528, EC 1.1.1.44). Catalysed by 6-phosphogluconate dehydrogenase: Pgd (128957684). Alternatively: 6-Phospho-D-gluconate + NAD+ <=> D-Ribulose 5-phosphate + CO2 + NADH + H+ (R10221, EC 1.1.1.343). Catalysed by 6-phosphogluconate dehydrogenase: Pgd.

Further reactions
  Propanoyl-CoA => (S)-Methylmalonyl-CoA. ATP + Propanoyl-CoA + HCO3- <=> ADP + Orthophosphate + (S)-Methylmalonyl-CoA (R01859, EC 6.4.1.3). Catalysed by propionyl-CoA carboxylase beta subunit: 128965820.
  (R)-Methylmalonyl-CoA <=> Succinyl-CoA (R00833, EC 5.4.99.2). Catalysed by methylmalonyl-CoA mutase: 128963787.
  D-Glyceraldehyde 3-phosphate <=> Glycerone phosphate (R01015, EC 5.3.1.1). Catalysed by triosephosphate isomerase (TIM): Tpi (128962554).
  Pyruvate => Oxaloacetate. ATP + Pyruvate + HCO3- <=> ADP + Orthophosphate + Oxaloacetate (R00344, EC 6.4.1.1). Catalysed by pyruvate carboxylase: PCB (128952334).
  Propanoyl-CoA => Propenoyl-CoA. Propanoyl-CoA + Oxygen <=> Propenoyl-CoA + Hydrogen peroxide (R12356, EC 1.3.3.6). Catalysed by acyl-CoA oxidase: 128962872.
  Citrate <=> Isocitrate (R01324, EC 4.2.1.3). Catalysed by aconitate hydratase: 128960525, 128965315.
  D-Ribose 5-phosphate <=> 5-Phospho-alpha-D-ribose 1-diphosphate. ATP + D-Ribose 5-phosphate <=> AMP + 5-Phospho-alpha-D-ribose 1-diphosphate (R01049, EC 2.7.6.1). Catalysed by ribose-phosphate pyrophosphokinase: Prps (128958545).
  Succinyl-CoA <=> Succinate. GTP + Succinate + CoA <=> GDP + Orthophosphate + Succinyl-CoA (R00432, EC 6.2.1.4). Catalysed by succinyl-CoA synthetase alpha subunit: Scsalpha1 (128964630).
  Succinyl-CoA <=> Succinate. ITP + Succinate + CoA <=> IDP + Orthophosphate + Succinyl-CoA (R00727, EC 6.2.1.4). Catalysed by succinyl-CoA synthetase alpha subunit: Scsalpha1.
  Pyruvate => Acetyl-CoA. Pyruvate + CoA + NAD+ <=> Acetyl-CoA + CO2 + NADH + H+ (R00209, EC 1.2.1.104). Catalysed by dihydrolipoyl dehydrogenase: 128961390.
  Butanoyl-CoA => Crotonoyl-CoA. Butanoyl-CoA + FAD <=> FADH2 + Crotonoyl-CoA (R01175, EC 1.3.3.6). Catalysed by acyl-CoA oxidase: 128962872.
  2-Oxoglutarate => Succinyl-CoA. 2-Oxoglutarate + CoA + NAD+ <=> Succinyl-CoA + CO2 + NADH + H+ (R08549, EC 1.2.1.105). Catalysed by dihydrolipoyl dehydrogenase: 128961390.

Name of this pathway: Carbon metabolism - Oppia nitens
KEGG pathway ont01200
Class: Pathway map

Carbon metabolism is the most basic aspect of life. This map presents an overall view of central carbon metabolism, where the number of carbons is shown for each compound denoted by a circle, excluding a cofactor (CoA, CoM, THF, or THMPT) that is replaced by an asterisk. The map contains carbon utilization pathways of glycolysis (map00010), pentose phosphate pathway (map00030), and citrate cycle (map00020), and six known carbon fixation pathways (map00710 and map00720) as well as some pathways of methane metabolism (map00680). The six carbon fixation pathways are: (1) reductive pentose phosphate cycle (Calvin cycle) in plants and cyanobacteria that perform oxygenic photosynthesis, (2) reductive citrate cycle in photosynthetic green sulfur bacteria and some chemolithoautotrophs, (3) 3-hydroxypropionate bi-cycle in photosynthetic green nonsulfur bacteria, two variants of 4-hydroxybutyrate pathways in Crenarchaeota called (4) hydroxypropionate-hydroxybutyrate cycle and (5) dicarboxylate-hydroxybutyrate cycle, and (6) reductive acetyl-CoA pathway in methanogenic bacteria.

Modules complete in this genome
  PRPP biosynthesis, ribose-5P => PRPP (M00005)
